AGORA2 Prevotella buccae ATCC 33574: Thiamine metabolism
Organism: Prevotella buccae ATCC 33574
10 reactions and 14 genes.
Reactions are grouped by the subsystem they have in other AGORA2 strains.

- 5-amino-1-(5-phospho-D-ribosyl)imidazole + H2O => 4-Amino-5-hydroxymethyl-2-methylpyrimidine + glycolaldehyde + 0.5 O2 + phosphate in the cytoplasm. 4-amino-5-hydroxymethyl-2-methylpyrimidine synthetase, encoded by g.3531.peg.1997.
- 4-Amino-5-hydroxymethyl-2-methylpyrimidine + ATP => 4-Amino-2-methyl-5-phosphomethylpyrimidine + ADP + H+ in the cytoplasm. hydroxymethylpyrimidine kinase (ATP) (EC 2.7.1.49), encoded by 873513.3.peg.2223 or 873513.3.peg.256.
- 4-Amino-2-methyl-5-phosphomethylpyrimidine + ATP => 2-Methyl-4-amino-5-hydroxymethylpyrimidine diphosphate + ADP in the cytoplasm. phosphomethylpyrimidine kinase (EC 2.7.4.7), encoded by 873513.3.2223_18.peg or 873513.3.256_18.peg.
- 2-Methyl-4-amino-5-hydroxymethylpyrimidine diphosphate + 4-Methyl-5-(2-phosphoethyl)-thiazole + H+ => Diphosphate + Thiamin monophosphate in the cytoplasm. thiamine-phosphate diphosphorylase (EC 2.5.1.3), encoded by 873513.3.peg.2224 or 873513.3.peg.2227.
- ATP + Thiamin monophosphate => ADP + Thiamine diphosphate in the cytoplasm. thiamine-phosphate kinase (EC 2.7.4.16), encoded by g.3531.peg.816.
- 2-Methyl-4-amino-5-hydroxymethylpyrimidine diphosphate + 4-Methyl-5-[2-(phosphonooxy)ethyl]-1,3-thiazole-2-carboxylate + 2 H+ <=> CO2 + Diphosphate + Thiamin monophosphate in the cytoplasm. Thiamine-phosphate diphosphorylase, encoded by 873513.3.2224_5.peg or 873513.3.2227_5.peg.
- 5-amino-1-(5-phospho-D-ribosyl)imidazole + H2O + NAD+ => 4-Amino-2-methyl-5-phosphomethylpyrimidine + 2 Formate + 3 H+ + NADH in the cytoplasm. 4-amino-2-methyl-5-phosphomethylpyrimidine synthetase, encoded by 873513.3.peg.2225.
- 5-amino-1-(5-phospho-D-ribosyl)imidazole + S-Adenosyl-L-methionine => 4-Amino-2-methyl-5-phosphomethylpyrimidine + carbon monoxide + 5-Deoxyadenosine + Formate + 2 H+ + L-methionine in the cytoplasm. 4-amino-2-methyl-5-phosphomethylpyrimidine synthetase, encoded by 873513.3.2225_16.peg.
- ATP + Thiamin => AMP + H+ + Thiamine diphosphate in the cytoplasm. Thiamin Pyrophosphokinase (Ec 2.7.6.2), encoded by g.3531.peg.2212.
- H2O + Thiamin => 4-Amino-5-hydroxymethyl-2-methylpyrimidine + 4-Methyl-5-(2-hydroxyethyl)-thiazole + H+ in the cytoplasm. thiaminase (EC 3.5.99.2), encoded by g.3531.peg.2043.